One carbon pool by folate in Myroides injenensis M09-0166
Subsystem of 1008457.3 (emmamglass/ProbioticsAndWomensHealth), a genome-scale metabolic model of Myroides injenensis M09-0166. It holds 15 reactions and 14 genes.
The model file names no subsystems; reactions are grouped by the subsystem or pathway that their identifiers have in BiGG, VMH, KEGG or MetaCyc, so a group may be only a fragment of its pathway.
Identifiers like myr:MYRA21_2296 are KEGG genes, often of other species, which seem to stand in for this genome's matching genes.

- 5-Formyltetrahydrofolate + H+ → H2O + 5-10-Methenyltetrahydrofolate in the cytosol. RXN-6321 (EC 2.1.2.10), encoded by myr:MYRA21_2296.
- N-Formyl-GAR + 2 H+ + Tetrahydrofolate ⇌ 5-10-Methenyltetrahydrofolate + GAR + H2O in the cytosol. N2-Formyl-N1-(5-phospho-D-ribosyl)glycinamide formyltransferase (EC 2.1.2.2), encoded by myr:MYRA21_0995.
- H+ + 10-Formyltetrahydrofolate ⇌ H2O + 5-10-Methenyltetrahydrofolate in the cytosol. Methenyltetrahydrofolate Cyclohydrolase (EC 3.5.4.9), encoded by myr:MYRA21_2178.
- NADPH + 5-10-Methenyltetrahydrofolate ⇌ NADP + 5-10-Methylenetetrahydrofolate in the cytosol. Methylenetetrahydrofolate Dehydrogenase (Nadp+) (EC 1.5.1.5), encoded by myr:MYRA21_2178.
- NADH + H+ + 5-10-Methylenetetrahydrofolate ⇌ NAD + 5-Methyltetrahydrofolate in the cytosol. 5-Methyltetrahydrofolate:Nad+ Oxidoreductase (EC 1.5.1.20), encoded by myz:BK054_06845.
- NADPH + H+ + 5-10-Methylenetetrahydrofolate ⇌ NADP + 5-Methyltetrahydrofolate in the cytosol. 5,10-methylenetetrahydrofolate reductase (FADH)-(NADP) (EC 1.5.1.20), encoded by myz:BK054_06845.
- ATP + 5-Formyltetrahydrofolate → ADP + Phosphate + 5-10-Methenyltetrahydrofolate in the cytosol. 5-Formyltetrahydrofolate Cyclo-Ligase (EC 6.3.3.2), encoded by myr:MYRA21_1329.
- 2 NADPH + Folate + 2 H+ ⇌ 2 NADP + Tetrahydrofolate in the cytosol. 5,6,7,8-Tetrahydrofolate:Nadp+ Oxidoreductase (EC 1.5.1.3), encoded by tmm:Tmari_1650 or elz:FCS00_12195 or myr:MYRA21_1856 or noj:EJ995_01270.
- NADP + Tetrahydrofolate ⇌ NADPH + H+ + Dihydrofolate in the cytosol. 5,6,7,8-tetrahydrofolate:NADP+ oxidoreductase (EC 1.5.1.3), encoded by tmm:Tmari_1650 or elz:FCS00_12195 or myr:MYRA21_1856 or noj:EJ995_01270.
- Dihydrofolate + NAD ⇌ NADH + H+ + Folate in the cytosol. Dihydrofolate:NAD+ oxidoreductase (EC 1.5.1.3), encoded by tmm:Tmari_1650 or elz:FCS00_12195 or myr:MYRA21_1856 or noj:EJ995_01270.
- 2 NAD + Tetrahydrofolate ⇌ 2 NADH + 2 H+ + Folate in the cytosol. 5,6,7,8-Tetrahydrofolate:NAD+ oxidoreductase (EC 1.5.1.3), encoded by tmm:Tmari_1650 or elz:FCS00_12195 or myr:MYRA21_1856 or noj:EJ995_01270.
- NADP + Dihydrofolate ⇌ NADPH + H+ + Folate in the cytosol. Dihydrofolate:NADP+ oxidoreductase (EC 1.5.1.3), encoded by tmm:Tmari_1650 or elz:FCS00_12195 or myr:MYRA21_1856 or noj:EJ995_01270.
- NADH + H+ + Dihydrofolate ⇌ NAD + Tetrahydrofolate in the cytosol. 5,6,7,8-Tetrahydrofolate:NAD+ oxidoreductase (EC 1.5.1.3), encoded by tmm:Tmari_1650 or elz:FCS00_12195 or myr:MYRA21_1856 or noj:EJ995_01270.
- 10-Formyltetrahydrofolate + L-Methionyl-tRNA ⇌ N-Formylmethionyl-tRNA + H+ + Tetrahydrofolate in the cytosol. 10-Formyltetrahydrofolate:L-methionyl-tRNA N-formyltransferase (EC 2.1.2.9), encoded by mpw:MPR_0860 or exm:U719_10860 or srb:P148_SR1C001G0826 or bbgw:UT28_C0001G0808.
- ATP + Formate + Tetrahydrofolate ⇌ ADP + Phosphate + 10-Formyltetrahydrofolate in the cytosol. Formate--Tetrahydrofolate Ligase (EC 6.3.4.3), encoded by mpw:MPR_2891.